Cardiolipin Biosynthesis CL(20:4(5Z,8Z,11Z,14Z)/20:5(5Z,8Z,11Z,14Z,17Z)/20:4(5Z,8Z,11Z,14Z)/18:1(9Z)) (SMP0252012)

Organism: Homo sapiens
Category: Metabolite Pathway / Metabolic

Description
Cardiolipin (CL) is an important component of the inner mitochondrial membrane where it constitutes about 20% of the total lipid composition. It is essential for the optimal function of numerous enzymes that are involved in mitochondrial energy metabolism (Wikipedia). Cardiolipin biosynthesis occurs mainly in the mitochondria, but there also exists an alternative synthesis route for CDP-diacylglycerol that takes place in the endoplasmic reticulum. This second route may supplement this pathway. All membrane-localized enzymes are coloured dark green in the image. First, dihydroxyacetone phosphate (or glycerone phosphate) from glycolysis is used by the cytosolic enzyme glycerol-3-phosphate dehydrogenase [NAD(+)] to synthesize sn-glycerol 3-phosphate. Second, the mitochondrial outer membrane enzyme glycerol-3-phosphate acyltransferase esterifies an acyl-group to the sn-1 position of sn-glycerol 3-phosphate to form 1-acyl-sn-glycerol 3-phosphate (lysophosphatidic acid or LPA). Third, the enzyme 1-acyl-sn-glycerol-3-phosphate acyltransferase converts LPA into phosphatidic acid (PA or 1,2-diacyl-sn-glycerol 3-phosphate) by esterifying an acyl-group to the sn-2 position of the glycerol backbone. PA is then transferred to the inner mitochondrial membrane to continue cardiolipin synthesis. Fourth, magnesium-dependent phosphatidate cytidylyltransferase catalyzes the conversion of PA into CDP-diacylglycerol. Fifth, CDP-diacylglycerol--glycerol-3-phosphate 3-phosphatidyltransferase synthesizes phosphatidylglycerophosphate (PGP). Sixth, phosphatidylglycerophosphatase and protein-tyrosine phosphatase dephosphorylates PGP to form phosphatidylglycerol (PG). Last, cardiolipin synthase catalyzes the synthesis of cardiolipin by transferring a phosphatidyl group from a second CDP-diacylglycerol to PG. It requires a divalent metal cation cofactor.

Proteins
Glycerol-3-phosphate dehydrogenase [NAD(+)], cytoplasmic (GPD1, P21695); 1-Acyl-sn-glycerol-3-phosphate acyltransferase epsilon (AGPAT5, Q9NUQ2); Phosphatidate cytidylyltransferase 2 (CDS2, O95674); CDP-diacylglycerol--glycerol-3-phosphate 3-phosphatidyltransferase, mitochondrial (PGS1, Q32NB8); Phosphatidylglycerophosphatase and protein-tyrosine phosphatase 1 (PTPMT1, Q8WUK0); Cardiolipin synthase (CRLS1, Q9UJA2); Glycerol-3-phosphate acyltransferase

Genes in the diagram
GPAM

Metabolites
Arachidonyl-CoA; CDP-DG(20:4(5Z,8Z,11Z,14Z)/18:1(9Z)); CDP-DG(20:4(5Z,8Z,11Z,14Z)/20:5(5Z,8Z,11Z,14Z,17Z)); Coenzyme A; Cytidine monophosphate; Cytidine triphosphate; Dihydroxyacetone phosphate; Eicosapentaenoyl-CoA; Glycerol 3-phosphate; Hydrogen Ion; LysoPA(20:4(5Z,8Z,11Z,14Z)/0:0); NAD; NADH; PA(20:4(5Z,8Z,11Z,14Z)/20:5(5Z,8Z,11Z,14Z,17Z)); PG(16:0/16:0); PGP(20:4(5Z,8Z,11Z,14Z)/20:5(5Z,8Z,11Z,14Z,17Z)); Phosphate; Pyrophosphate; Water

Reactions among these elements
1. Dihydroxyacetone phosphate + NADH => Glycerol 3-phosphate + NAD; catalyst: Glycerol-3-phosphate dehydrogenase [NAD(+)], cytoplasmic (GPD1)
2. CDP-DG(20:4(5Z,8Z,11Z,14Z)/20:5(5Z,8Z,11Z,14Z,17Z)) + Glycerol 3-phosphate => PGP(20:4(5Z,8Z,11Z,14Z)/20:5(5Z,8Z,11Z,14Z,17Z)) + Cytidine monophosphate; catalyst: CDP-diacylglycerol--glycerol-3-phosphate 3-phosphatidyltransferase, mitochondrial
3. Arachidonyl-CoA + Glycerol 3-phosphate => Coenzyme A + LysoPA(20:4(5Z,8Z,11Z,14Z)/0:0); catalyst: Glycerol-3-phosphate acyltransferase (GPAM)
4. LysoPA(20:4(5Z,8Z,11Z,14Z)/0:0) + Eicosapentaenoyl-CoA => Coenzyme A + PA(20:4(5Z,8Z,11Z,14Z)/20:5(5Z,8Z,11Z,14Z,17Z)); catalyst: 1-Acyl-sn-glycerol-3-phosphate acyltransferase epsilon

References
PMID 16678169, PMID 21173190, PMID 22409430, PMID 16460752, PMID 24549054, PMID 7772607, PMID 14702039, PMID 17974005